EMBL GEMs Desulfovibrio piger: Glycine, serine, alanine, and threonine metabolism
Organism: Desulfovibrio piger
3 reactions and 3 genes.
The model file names no subsystems; reactions are grouped by the subsystem or pathway that their identifiers have in BiGG, VMH, KEGG or MetaCyc, so a group may be only a fragment of its pathway.

- L-2-Amino-3-oxobutanoate + CoA → Acetyl-CoA + Glycine in the cytosol. Glycine C acetyltransferase  irreversible (EC 2.3.1.37), encoded by WP_072333662.1.
- L-Homoserine + NAD+ ⇌ L-Aspartate 4-semialdehyde + H+ + NADH in the cytosol. HSDx (EC 1.1.1.3), encoded by WP_072335918.1.
- L-Threonine → Acetaldehyde + Glycine in the cytosol. Threonine aldolase (EC 4.1.2.5), encoded by WP_072334037.1.